Glyoxylate Metabolism in an organism or community that the file does not name
Subsystem of SRR9220675.asm1 (Gibbons-Lab/2021_microbiome_course_data), a genome-scale metabolic model of an organism or community that the file does not name. It holds 4 reactions and 2 genes.
The model file names no subsystems; reactions are grouped by the subsystem or pathway that their identifiers have in BiGG, VMH, KEGG or MetaCyc, so a group may be only a fragment of its pathway.

1. Glyoxalate carboligase (GLXCL), EC 4.1.1.47
   2 Glyoxylate + H+ → 2-Hydroxy-3-oxopropanoate + CO2  (cytosol)

2. Glycerate kinase (GLYCK), EC 2.7.1.31
   ATP + (R)-Glycerate → 3-Phospho-D-glycerate + ADP + H+  (cytosol)
   Genes: k141_78_24

3. Glycolate dehydrogenase (NAD) (GLYCLTDx), EC 1.1.1.26, 1.1.1.29, 1.1.1.79
   Glyoxylate + H+ + NADH → Glycolate + NAD+  (cytosol)
   Genes: k141_43_33

4. Glycolate dehydrogenase (NADP) (GLYCLTDy), EC 1.1.1.79
   Glyoxylate + H+ + NADPH → Glycolate + NADP+  (cytosol)
   Genes: k141_43_33